Lactobacillus rhamnosus strain Lrh24 (Tjmoutinho/Lactobacillus): Sphingolipid metabolism
Organism: Lacticaseibacillus rhamnosus
4 reactions and 5 genes.
The model file names no subsystems; reactions are grouped by the subsystem or pathway that their identifiers have in BiGG, VMH, KEGG or MetaCyc, so a group may be only a fragment of its pathway.

- H2O + LacCer <-> Galactose + Glucocerebroside in the cytosol. beta-D-Galactosyl-1,4-beta-D-glucosylceramide galactohydrolase (EC 3.2.1.23), encoded by 47715_._162_._peg_._837.
- H2O + LacCer <-> beta D-Galactose + Glucocerebroside in the cytosol. beta-D-Galactosyl-1,4-beta-D-glucosylceramide galactohydrolase (EC 3.2.1.23), encoded by 47715_._162_._peg_._837.
- H2O + Sphingomyelin <-> H+ + Ceramide + Phosphocholine in the cytosol. Sphingomyelin cholinephosphohydrolase (EC 3.1.4.12), encoded by 47715_._162_._peg_._1454 or 47715_._162_._peg_._355.
- Neu5Ac + Cerebroside <-> H2O + GM4 in the cytosol. Acylneuraminyl hydrolase (EC 3.2.1.18), encoded by 47715_._162_._peg_._1258 or 47715_._162_._peg_._246.